214851.0 (lanl/friendlyNets): Cysteine and methionine metabolism
Organism: Subdoligranulum variabile
14 reactions and 14 genes.
The model file names no subsystems; reactions are grouped by the subsystem or pathway that their identifiers have in BiGG, VMH, KEGG or MetaCyc, so a group may be only a fragment of its pathway.

1. acetyl-CoA:L-serine O-acetyltransferase (rxn00423_c0), EC 2.3.1.30
   Acetyl-CoA + L-Serine => CoA + O-Acetyl-L-serine  (cytosol)
   Genes: WP_007047096.1

2. O3-acetyl-L-serine:hydrogen-sulfide 2-amino-2-carboxyethyltransferase (rxn00649_c0), EC 2.5.1.47, 2.5.1.65
   H2S + O-Acetyl-L-serine => Acetate + L-Cysteine  (cytosol)
   Genes: WP_007047843.1 or WP_040917644.1

3. L-Cysteine:2-oxoglutarate aminotransferase (rxn00647_c0), EC 2.6.1.1, 2.6.1.3
   2-Oxoglutarate + L-Cysteine <=> Mercaptopyruvate + L-Glutamate  (cytosol)
   Genes: WP_007046687.1 or WP_007048403.1 or WP_007047334.1 or WP_007047611.1

4. O-Succinyl-L-homoserine succinate-lyase (adding cysteine) (rxn15395_c0), EC 2.5.1.48, 4.2.99.9
   L-Cysteine + O-Succinyl-L-homoserine <=> (2R)-2-azaniumyl-4-{[(2R)-2-azaniumyl-2-carboxylatoethyl]sulfanyl}butanoate + Succinate + H+  (cytosol)
   Genes: WP_007046969.1

5. O-acetyl-L-homoserine acetate-lyase (L-homocysteine forming) (rxn06078_c0)
   O-Acetyl-L-homoserine + H2S2O3 + trdrd => Acetate + H+ + Sulfite + Homocysteine + trdox  (cytosol)
   Genes: WP_007046969.1

6. 5-Methyltetrahydrofolate:L-homocysteine S-methyltransferase (rxn00693_c0), EC 2.1.1.13
   Homocysteine + 5-Methyltetrahydrofolate <=> L-Methionine + Tetrahydrofolate  (cytosol)
   Genes: WP_007046884.1 or WP_007046883.1

7. ATP:L-methionine S-adenosyltransferase (rxn00126_c0), EC 2.5.1.6
   H2O + ATP + L-Methionine => Phosphate + PPi + S-Adenosyl-L-methionine + H+  (cytosol)
   Genes: WP_007046501.1

8. S-Adenosyl-L-homocysteine homocysteinylribohydrolase (rxn00143_c0), EC 3.2.2.9
   H2O + S-Adenosyl-homocysteine <=> Adenine + S-Ribosylhomocysteine  (cytosol)
   Genes: WP_007047668.1

9. Methylthioadenosine methylthioribohydrolase (rxn01021_c0), EC 3.2.2.16, 3.2.2.9
   5-Methylthioadenosine + H2O <=> Adenine + 5-Methylthio-D-ribose  (cytosol)
   Genes: WP_007047668.1 and WP_007047668.1

10. O-acetyl-L-homoserine:hydrogen sulfide S-(3-amino-3-carboxypropyl)transferase (rxn00952_c0), EC 2.5.1.49, 4.2.99.10
   H2S + O-Acetyl-L-homoserine => Acetate + Homocysteine  (cytosol)
   Genes: WP_007046969.1

11. S-Adenosylmethioninamine:putrescine 3-aminopropyltransferase (rxn01406_c0), EC 2.5.1.16
   S-Adenosylmethioninamine + Putrescine => H+ + 5-Methylthioadenosine + Spermidine  (cytosol)
   Genes: WP_007048658.1

12. Succinyl-CoA:L-homoserine O-succinyltransferase (rxn01304_c0), EC 2.3.1.46
   Succinyl-CoA + L-Homoserine => CoA + O-Succinyl-L-homoserine  (cytosol)
   Genes: WP_007046970.1

13. O4-succinyl-L-homoserine:hydrogen sulfide S-(3-amino-3-carboxypropyl)transferase (rxn05957_c0), EC 2.5.1.-, 2.5.1.48
   O-Succinyl-L-homoserine + H2S => Succinate + Homocysteine  (cytosol)
   Genes: WP_007046969.1

14. S-Adenosyl-L-homocysteine hydrolase (rxn00141_c0), EC 3.3.1.1
   H2O + S-Adenosyl-homocysteine => Homocysteine + Adenosine  (cytosol)